ModelinRefCondition_gthrd_c (bgoli/cbmpy-dev): Oxidative Phosphorylation
Organism: an organism or community that the file does not name
16 reactions.
The model file names no subsystems; reactions are grouped by the subsystem or pathway that their identifiers have in BiGG, VMH, KEGG or MetaCyc, so a group may be only a fragment of its pathway.

1. ATP synthase (four protons for one ATP) (periplasm), EC 3.6.3.14
   3 ADP [cytosol] + 3 Phosphate [cytosol] + 14 H+ [periplasm] → 3 ATP [cytosol] + 11 H+ [cytosol] + 3 H2O [cytosol]

2. NAD(P)H dehydrogenase (plastoquinone-8 & 3 protons) (tilacoide)
   4 H+ [cytosol] + NADPH [cytosol] + Plastoquinone [thylakoid lumen] → NADP+ [cytosol] + 3 H+ [thylakoid lumen] + Plastoquinol [thylakoid lumen]

3. NAD transhydrogenase, EC 1.6.1.1, 1.6.1.2, 1.6.1.3
   NAD+ + NADPH → NADH + NADP+  (cytosol)

4. thioredoxin reductase (NADPH), EC 1.6.4.5, 1.8.1.9
   H+ + NADPH + Oxidized thioredoxin → NADP+ + Reduced thioredoxin  (cytosol)

5. NAD(P)H dehydrogenase (plastoquinone-8 & 3 protons) (tilacoide)
   4 H+ [cytosol] + NADH [cytosol] + Plastoquinone [thylakoid lumen] → NAD+ [cytosol] + 3 H+ [thylakoid lumen] + Plastoquinol [thylakoid lumen]

6. Succinate dehyrdogenase
   Ubiquinone-8 [cytosol] + FADH2 [extracellular space] ⇌ Ubiquinol-8 [cytosol] + FAD [cytosol]

7. ATP synthetase(u)
   3 ADP [cytosol] + 3 Phosphate [cytosol] + 14 H+ [thylakoid lumen] → 3 ATP [cytosol] + 11 H+ [cytosol] + 3 H2O [cytosol]

8. NADH dehydrogenase 2 (plastoquinone-8) (tilacoide)
   H+ [cytosol] + NADH [cytosol] + Plastoquinone [thylakoid lumen] → NAD+ [cytosol] + Plastoquinol [thylakoid lumen]

9. NADH dehydrogenase (ubiquinone-8 )
   H+ + NADH + Ubiquinone-8 → NAD+ + Ubiquinol-8  (cytosol)

10. NAD(P)H dehydrogenase (plastoquinone-8 & 3 protons) (periplasm)
   4 H+ [cytosol] + NADPH [cytosol] + Plastoquinone [periplasm] → NADP+ [cytosol] + 3 H+ [periplasm] + Plastoquinol [periplasm]

11. cytochrome b6/f complex periplasm
   2 H+ [cytosol] + Plastoquinol [periplasm] + 2 Ferricytochrome c6 [periplasm] → 4 H+ [periplasm] + Plastoquinone [periplasm] + 2 Ferrocytochrome c6 [periplasm]

12. cytochrome c oxidase, synechocystis (2 protons)
   4 H+ [cytosol] + 2 Ferrocytochrome c6 [periplasm] + 0.5 O2 [periplasm] → 2 H+ [periplasm] + 2 Ferricytochrome c6 [periplasm] + H2O [periplasm]

13. NAD(P)H dehydrogenase (plastoquinone-8 & 3 protons) (periplasm)
   4 H+ [cytosol] + NADH [cytosol] + Plastoquinone [periplasm] → NAD+ [cytosol] + 3 H+ [periplasm] + Plastoquinol [periplasm]

14. cytochrome oxidase bd (plastocianine-8_ 2 protons) (periplasm)
   Plastoquinol + 0.5 O2 → Plastoquinone + H2O  (periplasm)

15. cytochrome b6/f complex periplasm
   2 H+ [cytosol] + 2 Plastocyanin(Cu2+) [periplasm] + Plastoquinol [periplasm] → 4 H+ [periplasm] + 2 Plastocyanin(Cu+) [periplasm] + Plastoquinone [periplasm]

16. cytochrome c oxidase, synechocystis (2 protons periplasm)
   4 H+ [cytosol] + 2 Plastocyanin(Cu+) [periplasm] + 0.5 O2 [periplasm] → 2 H+ [periplasm] + 2 Plastocyanin(Cu2+) [periplasm] + H2O [periplasm]